One subsystem of Path2Models BMID000000142000, a genome-scale metabolic model of Lactobacillus ruminis (strain ATCC 27782 / RF3): 1 reaction and 1 gene.
The model assigns no subsystems; reactions are grouped by the KEGG pathway of their KEGG reaction, so a group may be only a fragment of its pathway. Arrows are two-way because the pipeline did not curate directions.

- Dimethylallyl diphosphate + polynucleotide <-> diphosphate(3-) + tRNA containing 6-isopentenyladenosine in the intracellular. delta2-isopentenyl-diphosphate:tRNA isopentenyltransferase (EC 2.5.1.75, 2.5.1.8), encoded by miaA [LRC_12320].

Subsystem: Zeatin biosynthesis